Ubiquinone and other terpenoid-quinone biosynthesis in Escherichia coli O111 H11 str CVM9553
Subsystem of AGORA2 Escherichia coli O111 H11 str CVM9553, a genome-scale metabolic model of Escherichia coli O111 H11 str CVM9553, version 2.01. It holds 28 reactions and 17 genes.

- 2-Octaprenyl-3-methyl-6-methoxy-1,4-benzoquinone + NADPH + O2 => H2O + NADP+ + 2-Octaprenyl-3-methyl-5-hydroxy-6-methoxy-1,4-benzoquinone in the cytosol. oxidoreductase (EC 1.14.13.-), encoded by 1165947.3.2950_16.peg.
- S-Adenosyl-L-methionine + 2-Octaprenyl-3-methyl-5-hydroxy-6-methoxy-1,4-benzoquinone <=> S-Adenosyl-L-homocysteine + Ubiquinone-8 in the cytosol. 3-demethylubiquinone-9 3-o-methyltransferase (EC 2.1.1.64), encoded by 1165947.3.2523_11.peg or 1165947.3.2523_11.peg.
- S-Adenosyl-L-homocysteine + Menaquinol 7 + NADP+ => 2-Demethylmenaquinone 7 + S-Adenosyl-L-methionine + NADPH in the cytosol. S-adenosylmethione,2-demthylmenaquinone methyltransferase (menaquinone 7), no gene assigned.
- 2-Demethylmenaquinone 7 + CO2 + NADH + Diphosphate => 1,4-Dihydroxy-2-naphthoate + all-trans-Heptaprenyl diphosphate + NAD+ in the cytosol. 1,4-dihydroxy-2-naphthoate polyprenyltransferase (EC 2.5.1.74), no gene assigned.
- 1,4-Dihydroxy-2-naphthoate + all-trans-Octaprenyl diphosphate => 2-Demethylmenaquinone 8 + CO2 + H+ + Diphosphate in the cytosol. 1,4-dihydroxy-2-naphthoate octaprenyltransferase, encoded by 1165947.3.2608.peg.
- 2-Demethylmenaquinone 8 + S-Adenosyl-L-methionine <=> S-Adenosyl-L-homocysteine + H+ + Menaquinone 8 in the cytosol. S-adenosylmethione:2-demthylmenaquinone methyltransferase (menaquinone 8), encoded by 1165947.3.4272.peg.
- 1,4-Dihydroxy-2-naphthoate + H+ + all-trans-Octaprenyl diphosphate => 2-Demethylmenaquinol 8 + CO2 + Diphosphate in the cytosol. 1,4-dihydroxy-2-naphthoate octaprenyltransferase (EC 2.5.1.74), no gene assigned.
- 2-Demethylmenaquinol 8 + S-Adenosyl-L-methionine => S-Adenosyl-L-homocysteine + H+ + Menaquinol 8 in the cytosol. S-adenosylmethione:2-demthylmenaquinole methyltransferase (menaquinone 8) (EC 2.1.1.163), no gene assigned.
- 2-Octaprenyl-3-methyl-5-hydroxy-6-methoxy-1,4-benzoquinol + S-Adenosyl-L-methionine => S-Adenosyl-L-homocysteine + H+ + Ubiquinol-8 in the cytosol. 3-Dimethylubiquinonol 3-methyltransferase (EC 2.1.1.64), no gene assigned.
- 2-Octaprenyl-6-hydroxyphenol + S-Adenosyl-L-methionine => 2-Octaprenyl-6-methoxyphenol + S-Adenosyl-L-homocysteine + H+ in the cytosol. 2-octaprenyl-6-hydroxyphenol methylase (EC 2.1.1.222, 2.1.1.64), encoded by 1165947.3.2523_11.peg or 1165947.3.2523_11.peg.
- 2-Octaprenyl-6-methoxyphenol + O2 => 2-Octaprenyl-6-methoxy-1,4-benzoquinone + H2O in the cytosol. 2-octaprenyl-6-methoxyphenol hydroxylase (EC 1.14.13.-), encoded by 1165947.3.5482.peg.
- 2-Octaprenyl-6-methoxyphenol + 2 ATP + 3 H2O + NAD+ => 2-Octaprenyl-6-methoxy-1,4-benzoquinol + 2 ADP + 3 H+ + NADH + 2 phosphate in the cytosol. 2-octaprenyl-6-methoxyphenol hydroxylase (anaerobic) (EC 1.14.13.-), no gene assigned.
- 2-Octaprenyl-6-methoxy-1,4-benzoquinol + S-Adenosyl-L-methionine => 2-Octaprenyl-3-methyl-6-methoxy- 1,4-benzoquinol + S-Adenosyl-L-homocysteine + H+ in the cytosol. 2-Octaprenyl-6-methoxy-benzoquinol methylase (EC 2.1.1.201), no gene assigned.
- 2-Octaprenyl-3-methyl-6-methoxy- 1,4-benzoquinol + 2 ATP + 3 H2O + NAD+ => 2-Octaprenyl-3-methyl-5-hydroxy-6-methoxy-1,4-benzoquinol + 2 ADP + 3 H+ + NADH + 2 phosphate in the cytosol. 2-Octaprenyl-3-methyl-6-methoxy-1,4-benzoquinol hydroxylase (anaerobic) (EC 1.14.13.-), no gene assigned.
- chorismate => 4-hydroxybenzoate + Pyruvate in the cytosol. Chorismate pyruvate lyase (EC 4.1.3.40), encoded by 1165947.3.993_1.peg.
- 4-hydroxybenzoate + all-trans-Octaprenyl diphosphate => 3-Octaprenyl-4-hydroxybenzoate + Diphosphate in the cytosol. Hydroxybenzoate octaprenyltransferase (EC 2.5.1.39), encoded by 1165947.3.994_4.peg.
- 3-Octaprenyl-4-hydroxybenzoate + H+ => 2-Octaprenylphenol + CO2 in the cytosol. Octaprenyl-hydroxybenzoate decarboxylase (EC 4.1.1.-), encoded by 1165947.3.4264_6.peg.
- 2-Octaprenylphenol + H+ + NADPH + O2 => 2-Octaprenyl-6-hydroxyphenol + H2O + NADP+ in the cytosol. R04987 (EC 1.14.13.-), encoded by 1165947.3.5481.peg.
- 2-Octaprenylphenol + 2 ATP + 3 H2O + NAD+ => 2-Octaprenyl-6-hydroxyphenol + 2 ADP + 3 H+ + NADH + 2 phosphate in the cytosol. 2-Octaprenylphenol hydroxylase (anaerobic), no gene assigned.
- 2-Oxoglutarate + H+ + Isochorismate <=> 2-Succinyl-6-hydroxy-2,4-cyclohexadiene-1-carboxylate + CO2 + Pyruvate in the cytosol. 2 succinyl 6 hydroxy 2 4 cyclohexadiene 1 carboxylate synthase (EC 4.2.99.20, 2.2.1.9), no gene assigned.
- 2-Succinyl-6-hydroxy-2,4-cyclohexadiene-1-carboxylate => H2O + o-Succinylbenzoate in the cytosol. O-succinylbenzoate-CoA synthase (EC 4.2.1.-), encoded by 1165947.3.2496.peg.
- ATP + CoA + o-Succinylbenzoate => AMP + Diphosphate + O-Succinylbenzoyl-CoA in the cytosol. o-succinylbenzoate-CoA ligase (EC 6.2.1.26), encoded by 1165947.3.2497.peg.
- H+ + O-Succinylbenzoyl-CoA => 1,4-Dihydroxy-2-naphthoyl-CoA + H2O in the cytosol. 1,4-dihydroxy-2-naphthoyl-CoA synthase, encoded by BC10_RS13180.
- 1,4-Dihydroxy-2-naphthoyl-CoA + H2O => CoA + 1,4-Dihydroxy-2-naphthoate + H+ in the cytosol. 1,4-dihydroxy-2-naphthoyl-CoA hydrolase, encoded by 1165947.3.4868.peg.
- O-Succinylbenzoyl-CoA => CoA + 1,4-Dihydroxy-2-naphthoate in the cytosol. naphthoate synthase (EC 4.1.3.36), encoded by 1165947.3.2495.peg.
- chorismate <=> Isochorismate in the cytosol. isochorismate synthase (EC 5.4.99.6), encoded by 1165947.3.2492.peg.
- 2-Oxoglutarate + H+ + Isochorismate => 2-Succinyl-5-enolpyruvyl-6-hydroxy-3-cyclohexene-1-carboxylate + CO2 in the cytosol. 2-succinyl-5-enolpyruvyl-6-hydroxy-3-cyclohexene-1-carboxylic-acid synthase (EC 2.2.1.9), encoded by 1165947.3.2493.peg.
- 2-Succinyl-5-enolpyruvyl-6-hydroxy-3-cyclohexene-1-carboxylate => 2-Succinyl-6-hydroxy-2,4-cyclohexadiene-1-carboxylate + Pyruvate in the cytosol. 2-succinyl-6-hydroxy-2,4-cyclohexadiene-1-carboxylate synthase (EC 4.2.99.20), encoded by 1165947.3.2494.peg.

Genes: 1165947.3.2950_16.peg, 1165947.3.5482.peg, 1165947.3.4272.peg, 1165947.3.993_1.peg, 1165947.3.2608.peg, BC10_RS13180, 1165947.3.2523_11.peg, 1165947.3.994_4.peg, 1165947.3.2492.peg, 1165947.3.4868.peg, 1165947.3.5481.peg, 1165947.3.2495.peg, 1165947.3.4264_6.peg, 1165947.3.2493.peg, 1165947.3.2494.peg, 1165947.3.2497.peg, 1165947.3.2496.peg